Path2Models BMID000000142290: Folate biosynthesis
Organism: Deinococcus gobiensis (strain DSM 21396 / JCM 16679 / CGMCC 1.7299 / I-0)
20 reactions and 14 genes.
The model assigns no subsystems; reactions are grouped by the KEGG pathway of their KEGG reaction, so a group may be only a fragment of its pathway. Arrows are two-way because the pipeline did not curate directions.

reaction | equation | compartment | EC | gene rule | PMID
chorismate:L-glutamine aminotransferase | chorismate(2-) + L-glutamine zwitterion ⇌ 4-amino-4-deoxychorismate(1-) + L-glutamate | intracellular | 2.6.1.85 | DGo_PA0261 | -
4-amino-4-deoxychorismate pyruvate-lyase | H(+) + pyruvate + 4-aminobenzoate ⇌ 4-amino-4-deoxychorismate(1-) | intracellular | 4.1.3.38 | DGo_PA0261 | -
Tetrahydrofolyl-[Glu](n):L-glutamate gamma-ligase (ADP-forming) | Tetrahydrofolyl-[Glu](n) + ATP + L-glutamate ⇌ Tetrahydrofolyl-[Glu](n) + ADP + phosphate | intracellular | 6.3.2.17 | DGo_CA0308 or DGo_CA2761 | -
Tetrahydrofolate:L-glutamate gamma-ligase (ADP-forming) | ATP + (6S)-5,6,7,8-tetrahydrofolate + L-glutamate ⇌ a tetrahydrofolate-glutamate + ADP + phosphate | intracellular | 6.3.2.17 | DGo_CA0308 or DGo_CA2761 | -
7,8-dihydropteroate:L-glutamate ligase (ADP-forming) | H(+) + dihydrofolate(2-) + ADP + phosphate ⇌ ATP + L-glutamate + 7,8-dihydropteroate | intracellular | 6.3.2.12, 6.3.2.17 | DGo_CA0308 or DGo_CA2761 | -
2-amino-4-hydroxy-6-hydroxymethyl-7,8-dihydropteridine-diphosphate:4-aminobenzoate 2-amino-4-hydroxydihydropteridine-6-methenyltransferase | 2-Amino-4-hydroxy-6-hydroxymethyl-7,8-dihydropteridine diphosphate + 4-aminobenzoate ⇌ diphosphate(3-) + 7,8-dihydropteroate | intracellular | 2.5.1.15 | DGo_CA2804 | -
2-amino-4-hydroxy-6-hydroxymethyl-7,8-dihydropteridine:4-aminobenzoate 2-amino-4-hydroxydihydropteridine-6-methenyltransferase | H2O + 7,8-dihydropteroate ⇌ 4-aminobenzoate + 2-amino-6-(hydroxymethyl)-7,8-dihydropteridin-4-ol | intracellular | 2.5.1.15 | DGo_CA2804 | -
ATP:2-amino-4-hydroxy-6-hydroxymethyl-7,8-dihydropteridine 6'-pyrophosphotransferase | H(+) + 2-Amino-4-hydroxy-6-hydroxymethyl-7,8-dihydropteridine diphosphate + AMP ⇌ ATP + 2-amino-6-(hydroxymethyl)-7,8-dihydropteridin-4-ol | intracellular | 2.7.6.3 | DGo_CA2802 | -
2-amino-4-hydroxy-6-(D-erythro-1,2,3-trihydroxypropyl)-7,8-dihydropteridine glycolaldehyde-lyase | 7,8-dihydroneopterin ⇌ glycolaldehyde + 2-amino-6-(hydroxymethyl)-7,8-dihydropteridin-4-ol | intracellular | 4.1.2.25 | DGo_CA2803 | -
GTP 8,9-lyase (cyclic pyranopterin monophosphate-forming) | H2O + GTP ⇌ diphosphate(3-) + cyclic pyranopterin monophosphate hydrate | intracellular | 4.1.99.18 | DGo_CA0312 or DGo_CA2456 | -
R09395 | cyclic pyranopterin monophosphate hydrate + 2 a sulfur acceptor ⇌ Molybdopterin | intracellular | - | DGo_CA2622 | -
GTP 8,9-hydrolase | H(+) + H2O + GTP ⇌ Formamidopyrimidine nucleoside triphosphate | intracellular | 3.5.4.16 | DGo_CA2732 | -
formamidopyrimidine nucleoside triphosphate amidohydrolase | H2O + Formamidopyrimidine nucleoside triphosphate ⇌ 2 H(+) + formate + triaminopyrimidine triphosphate | intracellular | 3.5.4.16 | DGo_CA2732 | -
2,5-Diaminopyrimidine nucleoside triphosphate mutase | H(+) + triaminopyrimidine triphosphate ⇌ 2,5-Diamino-6-(5'-triphosphoryl-3',4'-trihydroxy-2'-oxopentyl)- amino-4-oxopyrimidine | intracellular | 3.5.4.16 | DGo_CA2732 | -
2-Amino-4-hydroxy-6-(erythro-1,2,3-trihydroxypropyl) dihydropteridine triphosphate hydrolase | H(+) + H2O + 7,8-dihydroneopterin 3'-triphosphate(4-) ⇌ 2,5-Diamino-6-(5'-triphosphoryl-3',4'-trihydroxy-2'-oxopentyl)- amino-4-oxopyrimidine | intracellular | 3.5.4.16 | DGo_CA2732 | -
7-carboxy-7-carbaguanine:ammonia ligase (ADP-forming) | H(+) + H2O + 7-cyano-7-deazaguanine + ADP + phosphate ⇌ NH4(+) + ATP + 7-carboxy-7-deazaguanine | intracellular | 6.3.4.20 | DGo_CA2706 | -
7-aminomethyl-7-carbaguanine:NADP+ oxidoreductase | 3 H(+) + 7-cyano-7-deazaguanine + 2 NADPH ⇌ 7-ammoniomethyl-7-deazaguanine + 2 NADP(+) | intracellular | 1.7.1.13 | DGo_CA2703 | -
2-Amino-4-hydroxy-6-(erythro-1,2,3-trihydroxypropyl) dihydropteridine triphosphate phosphohydrolase (alkaline optimum) | 3 H2O + 7,8-dihydroneopterin 3'-triphosphate(4-) ⇌ 2 H(+) + 3 phosphate + 7,8-dihydroneopterin | intracellular | 3.1.3.1 | DGo_CA0585 | -
2-amino-4-hydroxy-6-(erythro-1,2,3-trihydroxypropyl) dihydropteridine triphosphate lyase | H(+) + triphosphate(4-) + 6-pyruvoyl-5,6,7,8-tetrahydropterin ⇌ H(+) + 7,8-dihydroneopterin 3'-triphosphate(4-) | intracellular | 4.2.3.12 | DGo_CA2704 | -
7,8-dihydroneopterin 3'-triphosphate acetaldehyde-lyase (6-carboxy-5,6,7,8-tetrahydropterin and triphosphate-forming) | H(+) + H2O + 7,8-dihydroneopterin 3'-triphosphate(4-) ⇌ 2 H(+) + 6-carboxy-5,6,7,8-tetrahydropterin + triphosphate(4-) + acetaldehyde | intracellular | 4.1.2.50 | DGo_CA2704 | -